A KEGG organism pathway
Organism: Formosa sp. Hel3_A1_48 (Prokaryotes > Bacteria > Bacteroidota > Formosa)
Projected from a reference pathway through KEGG orthologs, so not all of it need apply to this organism.

Reaction sequence 1:
(1) L-Tryptophan => L-Formylkynurenine. L-Tryptophan + Oxygen <=> L-Formylkynurenine (R00678, EC 1.13.11.11). Catalysed by tryptophan 2,3-dioxygenase: FORMA_14120.
(2) L-Formylkynurenine => L-Kynurenine. L-Formylkynurenine + H2O <=> Formate + L-Kynurenine (R01959, EC 3.5.1.9). Catalysed by arylformamidase: FORMA_08800.
(3) L-Kynurenine => 3-Hydroxy-L-kynurenine. L-Kynurenine + Oxygen + NADPH + H+ <=> 3-Hydroxy-L-kynurenine + NADP+ + H2O (R01960, EC 1.14.13.9). Catalysed by kynurenine 3-monooxygenase: FORMA_06670.
(4) 3-Hydroxy-L-kynurenine => 3-Hydroxyanthranilate. 3-Hydroxy-L-kynurenine + H2O <=> 3-Hydroxyanthranilate + L-Alanine (R02668, EC 3.7.1.3). Catalysed by kynureninase: FORMA_06660.
(5) 3-Hydroxyanthranilate => 2-Amino-3-carboxymuconate semialdehyde. 3-Hydroxyanthranilate + Oxygen <=> 2-Amino-3-carboxymuconate semialdehyde (R02665, EC 1.13.11.6). Catalysed by 3-hydroxyanthranilate 3,4-dioxygenase: FORMA_06710.
(6) 2-Amino-3-carboxymuconate semialdehyde => 2-Aminomuconate semialdehyde. 2-Amino-3-carboxymuconate semialdehyde <=> 2-Aminomuconate semialdehyde + CO2 (R04323, EC 4.1.1.45). Catalysed by aminocarboxymuconate-semialdehyde decarboxylase: FORMA_06720.
(7) 2-Aminomuconate semialdehyde => 2-Aminomuconate. 2-Aminomuconate semialdehyde + NAD+ + H2O <=> 2-Aminomuconate + H+ + NADH (R03889, EC 1.2.1.32). Catalysed by aminomuconate-semialdehyde/2-hydroxymuconate-6-semialdehyde dehydrogenase: FORMA_06690.

Further reactions:
* Indole-3-acetaldehyde => Indole-3-acetate. Indole-3-acetaldehyde + NAD+ + H2O <=> Indole-3-acetate + NADH + H+ (R02678, EC 1.2.1.3). Catalysed by aldehyde dehydrogenase (NAD+): FORMA_17800.
* (Indol-3-yl)acetamide => Indole-3-acetate. (Indol-3-yl)acetamide + H2O <=> Indole-3-acetate + Ammonia (R03096, EC 3.5.1.4). Catalysed by amidase: FORMA_15550.
* L-Formylkynurenine => Formylanthranilate. L-Formylkynurenine + H2O <=> Formylanthranilate + L-Alanine (R03936, EC 3.7.1.3). Catalysed by kynureninase: FORMA_06660.
* Formylanthranilate => Anthranilate. Formylanthranilate + H2O <=> Formate + Anthranilate (R00988, EC 3.5.1.9). Catalysed by arylformamidase: FORMA_08800.
* L-Kynurenine => Anthranilate. L-Kynurenine + H2O <=> Anthranilate + L-Alanine (R00987, EC 3.7.1.3). Catalysed by kynureninase: FORMA_06660.
* 2-Oxoadipate => Glutaryl-CoA. 2-Oxoadipate + CoA + NAD+ <=> Glutaryl-CoA + CO2 + NADH + H+ (R01933, EC 1.2.1.-). Catalysed by dihydrolipoyl dehydrogenase: FORMA_00540, FORMA_00830; 2-oxoglutarate dehydrogenase E2 component (dihydrolipoamide succinyltransferase): FORMA_13590, FORMA_15460.
* Glutaryl-CoA => Crotonoyl-CoA. Glutaryl-CoA + Electron-transferring flavoprotein <=> Crotonoyl-CoA + Reduced electron-transferring flavoprotein + CO2 (R02488, EC 1.3.8.6). Catalysed by glutaryl-CoA dehydrogenase: FORMA_04850.
* Acetoacetyl-CoA => Acetyl-CoA. 2 Acetyl-CoA <=> CoA + Acetoacetyl-CoA (R00238, EC 2.3.1.9). Catalysed by acetyl-CoA C-acetyltransferase: FORMA_02710.
* 2-Aminomuconate => gamma-Oxalocrotonate. 2-Aminomuconate + H2O <=> gamma-Oxalocrotonate + Ammonia (R03887, EC 3.5.99.5). Catalysed by 2-aminomuconate deaminase: FORMA_06680.
* 5-Hydroxy-N-formylkynurenine => 5-Hydroxykynurenine. 5-Hydroxy-N-formylkynurenine + H2O <=> 5-Hydroxykynurenine + Formate (R04911, EC 3.5.1.9). Catalysed by arylformamidase: FORMA_08800.
* 5-Hydroxyindoleacetaldehyde => 5-Hydroxyindoleacetate. 5-Hydroxyindoleacetaldehyde + NAD+ + H2O <=> 5-Hydroxyindoleacetate + H+ + NADH (R04903, EC 1.2.1.3). Catalysed by aldehyde dehydrogenase (NAD+): FORMA_17800.

This pathway is Tryptophan metabolism - Formosa sp. Hel3_A1_48.
KEGG pathway foh00380
Class: Metabolism > Amino acid metabolism

Modules complete in this genome:
* Tryptophan metabolism, tryptophan => kynurenine => 2-aminomuconate (M00038)
* NAD biosynthesis, tryptophan => quinolinate => NAD (M00912)
